Pentose phosphate pathway in Enterococcus durans
Subsystem of 53345.74 (emmamglass/Bacterial_Pathogens_GENRE_Database), a genome-scale metabolic model of Enterococcus durans. It holds 20 reactions and 29 genes.
The model file names no subsystems; reactions are grouped by the subsystem or pathway that their identifiers have in BiGG, VMH, KEGG or MetaCyc, so a group may be only a fragment of its pathway.
Identifiers like edu:LIU_01600 are KEGG genes, often of other species, which seem to stand in for this genome's matching genes.

- GLCN + ATP <-> ADP + H+ + 6-Phospho-D-gluconate in the cytosol. Gluconokinase (EC 2.7.1.12), encoded by edu:LIU_01600.
- 6-Phospho-D-gluconate + NADP <-> D-Ribulose5-phosphate + NADPH + CO2 in the cytosol. Phosphogluconate Dehydrogenase (Decarboxylating) (EC 1.1.1.351, 1.1.1.44), encoded by snu:SPNA45_01674 or edu:LIU_05970.
- ribose-5-phosphate <-> D-Ribulose5-phosphate in the cytosol. 5-phosphoribose isomerase (EC 5.3.1.6), encoded by edu:LIU_01085.
- D-Ribulose5-phosphate <-> D-Xylulose5-phosphate in the cytosol. Erythrose-4-Phosphate Epimerase (EC 5.1.3.1), encoded by cml:BN424_1535 or edu:LIU_02235.
- alpha-D-Ribose 5-phosphate + D-Xylulose5-phosphate <-> Glyceraldehyde3-phosphate + Sedoheptulose7-phosphate in the cytosol. Transketolase (EC 2.2.1.1), encoded by edu:LIU_07580 or apv:Apar_0129.
- D-Xylulose5-phosphate + D-Erythrose4-phosphate <-> Glyceraldehyde3-phosphate + 6-O-phosphonato-beta-D-fructofuranose in the cytosol. D-Fructose 6-phosphate:D-glyceraldehyde-3-phosphate glycolaldehyde transferase (EC 2.2.1.1), encoded by edu:LIU_07580 or apv:Apar_0129.
- deoxyribose-5-phosphate <-> Acetaldehyde + Glyceraldehyde3-phosphate in the cytosol. 2-Deoxy-D-Ribose-5-Phosphate Acetaldehyde-Lyase (D-Glyceraldehyde-3-Phosphate-Forming) (EC 4.1.2.4), encoded by edu:LIU_01140.
- 2-Keto-3-deoxy-6-phosphogluconate <-> Pyruvate + Glyceraldehyde3-phosphate in the cytosol. 2-Dehydro-3-Deoxy-D-Gluconate-6-Phosphate D-Glyceraldehyde-3-Phosphate-Lyase (EC 4.1.2.-, 4.1.2.14), encoded by edu:LIU_02705 or str:Sterm_3865 or edu:LIU_00215.
- D-arabino-6-Phospho-hex-3-ulose <-> 6-O-phosphonato-beta-D-fructofuranose in the cytosol. D-Arabino-Hex-3-Ulose-6-Phosphate Isomerase (EC 5.3.1.27), encoded by mcub:MCBB_0119.
- 6-phospho-D-glucono-1-5-lactone + H2O <-> H+ + 6-Phospho-D-gluconate in the cytosol. 6-Phosphogluconolactonase (EC 3.1.1.31), encoded by edu:LIU_03990.
- 2-keto-3-deoxygluconate + ATP <-> 2-Dehydro-3-deoxy-D-galactonate 6-phosphate + ADP + H+ in the cytosol. ATP:2-dehydro-3-deoxy-D-gluconate 6-phosphotransferase (EC 2.7.1.45), encoded by edu:LIU_04535 or edu:LIU_00210 or edu:LIU_02710.
- Glycerate + ATP <-> ADP + H+ + 2-Phospho-D-glycerate in the cytosol. ATP:(R)-glycerate 2-phosphotransferase (EC 2.7.1.-, 2.7.1.165, 2.7.1.31), encoded by eft:M395_03135.
- D-Ribose + ATP <-> ADP + H+ + ribose-5-phosphate in the cytosol. Ribokinase (EC 2.7.1.15), encoded by efl:EF62_2288 or mbj:KQ51_01759 or pvl:AOB99_08105 or edu:LIU_04040.
- ATP + ribose-5-phosphate <-> AMP + H+ + PRPP in the cytosol. 5-phosphoribose pyrophosphorylase (EC 2.7.6.1), encoded by edu:LIU_02155 or edu:LIU_03975.
- NADP + beta-D-Glucose 6-phosphate <-> NADPH + H+ + 6-phospho-D-glucono-1-5-lactone in the cytosol. 6-phosphoglucose dehydrogenase (EC 1.1.1.49), encoded by edu:LIU_05285.
- Ribose 1-phosphate <-> alpha-D-Ribose 5-phosphate in the cytosol. Phosphoglucomutase (EC 5.4.2.2, 5.4.2.7), encoded by edu:LIU_10730 or salx:SALLE_v1c03860 or edu:LIU_01110.
- deoxyribose-1-phosphate <-> deoxyribose-5-phosphate in the cytosol. 2-Deoxy-D-ribose 1-phosphate 1,5-phosphomutase (EC 5.4.2.7), encoded by edu:LIU_01110.
- deoxyribose-5-phosphate + ADP + H+ <-> Thyminose + ATP in the cytosol. Deoxyribokinase (EC 2.7.1.15), encoded by efl:EF62_2288 or mbj:KQ51_01759 or pvl:AOB99_08105 or edu:LIU_04040.
- NADP + beta-D-Glucose <-> Gluconolactone + NADPH + H+ in the cytosol. beta-D-Glucose:NADP+ 1-oxoreductase (EC 1.1.1.119, 1.1.1.47), encoded by edu:LIU_09725.
- NAD + beta-D-Glucose <-> NADH + H+ + Gluconolactone in the cytosol. beta-D-Glucose:NAD+ 1-oxoreductase (EC 1.1.1.118, 1.1.1.47), encoded by edu:LIU_09725.

Genes: snu:SPNA45_01674, edu:LIU_05970, edu:LIU_01600, edu:LIU_04535, edu:LIU_00210, edu:LIU_02710, eft:M395_03135, edu:LIU_01085, cml:BN424_1535, edu:LIU_02235, mcub:MCBB_0119, edu:LIU_07580, apv:Apar_0129, efl:EF62_2288, mbj:KQ51_01759, pvl:AOB99_08105, edu:LIU_04040, edu:LIU_02155, edu:LIU_03975, edu:LIU_03990, edu:LIU_05285, edu:LIU_01140, edu:LIU_02705, str:Sterm_3865, edu:LIU_00215, edu:LIU_10730, salx:SALLE_v1c03860, edu:LIU_01110, edu:LIU_09725